AGORA2 Staphylococcus epidermidis W23144: Fatty acid oxidation
Organism: Staphylococcus epidermidis W23144
23 reactions and 20 genes.

reaction | equation | compartment | EC | gene rule | PMID
ACACT2r: acetyl-CoA C-acyltransferase (butanoyl-CoA) (r) | Acetyl-CoA + Butanoyl-CoA ⇌ 3-Oxohexanoyl-CoA + CoA | cytosol | 2.3.1.16 | (HMPREF0791_RS11810 or HMPREF0791_RS01560) or (WP_002445760.1 or WP_002447671.1 or HMPREF0791_RS01560 or HMPREF0791_RS11810) | -
ACACT3r: acetyl-CoA C-acyltransferase (hexanoyl-CoA) (r) | Acetyl-CoA + Hexanoyl-CoA (n-C6:0CoA) ⇌ 3-Oxooctanoyl-CoA + CoA | cytosol | 2.3.1.16 | HMPREF0791_RS11810 or HMPREF0791_RS01560 | -
ACACT4r: acetyl-CoA C-acyltransferase (octanoyl-CoA) (r) | Acetyl-CoA + Octanoyl-CoA (n-C8:0CoA) ⇌ 3-Oxodecanoyl-CoA + CoA | cytosol | 2.3.1.16 | HMPREF0791_RS01560 or HMPREF0791_RS11810 | -
ACACT5r: acetyl-CoA C-acyltransferase (decanoyl-CoA) (r) | Acetyl-CoA + Decanoyl-CoA (n-C10:0CoA) ⇌ 3-Oxododecanoyl-CoA + CoA | cytosol | 2.3.1.16 | HMPREF0791_RS01560 or HMPREF0791_RS11810 | -
ACACT6r: acetyl-CoA C-acyltransferase (dodecanoyl-CoA) (r) | Acetyl-CoA + Dodecanoyl-CoA (n-C12:0CoA) ⇌ 3-Oxotetradecanoyl-CoA + CoA | cytosol | 2.3.1.16 | HMPREF0791_RS11810 or HMPREF0791_RS01560 | -
ACACT7r: acetyl-CoA C-acyltransferase (tetradecanoyl-CoA) (r) | Acetyl-CoA + Tetradecanoyl-CoA (n-C14:0CoA) ⇌ 3-oxopalmitoyl-CoA(4-) + CoA | cytosol | 2.3.1.16 | HMPREF0791_RS01560 or HMPREF0791_RS11810 | -
ACAH: O-Acylcarnitine acylhydrolase | H2O + O-Acylcarnitine ⇌ R total + L-Carnitine + H+ | cytosol | - | HMPREF0791_RS02585 | -
ACCOAC: Acetyl Coenzyme A Carboxylase | Acetyl-CoA + ATP + Bicarbonate → ADP + H+ + Malonyl-CoA + phosphate | cytosol | 6.4.1.2 | HMPREF0791_RS07205 or HMPREF0791_RS07200 | -
MCOATA: Malonyl Coenzyme A-Acp Transacylase | acyl carrier protein + Malonyl-CoA ⇌ CoA + Malonyl-[acyl-carrier protein] | cytosol | 2.3.1.85 | HMPREF0791_RS08985 or WP_002486275.1 | -
ACOATA: Acetyl Coenzyme A Acp Transacylase | acyl carrier protein + Acetyl-CoA ⇌ Acetyl-ACP + CoA | cytosol | 2.3.1.38 | HMPREF0791_RS10155 and HMPREF0791_RS10150 | -
FACOAE160: fatty-acid-CoA thioesterase (hexadecanoate) | H2O + Palmitoyl-CoA (n-C16:0CoA) → CoA + H+ + Hexadecanoate (n-C16:0) | cytosol | 3.1.2.2, 3.1.2.22 | WP_002446368.1 | -
FACOAE180: fatty-acid-CoA thioesterase (octadecanoate) | H2O + Stearoyl-CoA (n-C18:0CoA) → CoA + H+ + octadecanoate (n-C18:0) | cytosol | 3.1.2.2 | WP_002446368.1 | -
FACOAE181: fatty-acid-CoA thioesterase (octadecenoate) | H2O + Octadecenoyl-CoA (n-C18:1CoA) → CoA + H+ + octadecenoate (n-C18:1) | cytosol | - | WP_002446368.1 | -
HACLCOAOR: (3S)-3-Hydroxyacyl-CoA:NAD+ oxidoreductase | (S)-3-Hydroxyacyl-CoA + NAD+ ⇌ 3-Oxoacyl-CoA + H+ + NADH | cytosol | - | WP_002504231.1 or WP_002447235.1 or HMPREF0791_RS03010 or HMPREF0791_RS03910 or HMPREF0791_RS05725 | -
HBCOAOR: (S)-3-Hydroxybutanoyl-CoA:NADP+ oxidoreductase | 3-Hydroxybutanoyl-CoA + NADP+ ⇌ Acetoacetyl-CoA + 2 H+ + NADPH | cytosol | - | WP_002446865.1 or HMPREF0791_RS03010 | -
HMR_0350: Palmitoyl Coenzyme A Hydrolase | H2O + alpha-Linolenoyl-CoA → CoA + H+ + alpha-linolenate | cytosol | 3.1.2.2 | WP_002446368.1 | -
HMR_0362: Palmitoyl Coenzyme A Hydrolase | H2O + timnodonyl coenzyme A → CoA + H+ + timnodonic acid C20:5, n-3 | cytosol | 3.1.2.2 | WP_002446368.1 | -
HMR_0378: Palmitoyl Coenzyme A Hydrolase | cervonyl coenzyme A + H2O → CoA + cervonic acid, C22:6 n-3 + H+ | cytosol | 3.1.2.2 | WP_002446368.1 | -
HMR_0398: Palmitoyl Coenzyme A Hydrolase | H2O + linoleic coenzyme A → CoA + H+ + linoleate | cytosol | 3.1.2.2 | WP_002446368.1 | -
HMR_0402: Palmitoyl Coenzyme A Hydrolase | H2O + gamma-linolenoyl-CoA(4-) → CoA + H+ + gamma-linolenate | cytosol | 3.1.2.2 | WP_002446368.1 | -
HMR_0406: Palmitoyl Coenzyme A Hydrolase | dihomo-gamma-linolenyl coenzyme A + H2O → CoA + dihomo-gamma-linolenic acid (n-6) + H+ | cytosol | 3.1.2.2 | WP_002446368.1 | -
HMR_0410: Palmitoyl Coenzyme A Hydrolase | arachidonoyl-CoA(4-) + H2O → arachidonate + CoA + H+ | cytosol | 3.1.2.2 | WP_002446368.1 | -
PCOAAT: Palmitoyl-CoA:retinol O-acyltransferase | O2 + Palmitoyl-CoA (n-C16:0CoA) + All-trans-Retinol → Retinyl Palmitate + CoA + H2O | cytosol | - | HMPREF0791_RS11740 or WP_002445772.1 | -